Path2Models BMID000000140426: Glycolysis / Gluconeogenesis
Organism: Bartonella quintana (strain Toulouse)
29 reactions and 21 genes.
The model assigns no subsystems; reactions are grouped by the KEGG pathway of their KEGG reaction, so a group may be only a fragment of its pathway. Arrows are two-way because the pipeline did not curate directions.

1. D-fructose-1,6-bisphosphate D-glyceraldehyde-3-phosphate-lyase (glycerone-phosphate-forming), EC 4.1.2.13
   D-fructofuranose 1,6-bisphosphate(4-) <=> D-glyceraldehyde 3-phosphate + glycerone phosphate  (intracellular)
   Genes: BQ11980

2. D-glyceraldehyde-3-phosphate:NAD+ oxidoreductase (phosphorylating), EC 1.2.1.12, 1.2.1.13, 1.2.1.59
   H(+) + NADH(2-) + 3-phosphonato-D-glyceroyl phosphate(4-) <=> D-glyceraldehyde 3-phosphate + NAD(+) + phosphate  (intracellular)
   Genes: BQ12000

3. D-glyceraldehyde-3-phosphate aldose-ketose-isomerase, EC 5.3.1.1
   glycerone phosphate <=> D-glyceraldehyde 3-phosphate  (intracellular)
   Genes: BQ04840

4. D-glyceraldehyde-3-phosphate:NADP+ oxidoreductase (phosphorylating), EC 1.2.1.13, 1.2.1.59
   H(+) + 3-phosphonato-D-glyceroyl phosphate(4-) + NADPH <=> NADP(+) + D-glyceraldehyde 3-phosphate + phosphate  (intracellular)
   Genes: BQ12000

5. Acetaldehyde:NADP+ oxidoreductase, EC 1.2.1.3, 1.2.1.4, 1.2.1.5
   H2O + NADP(+) + acetaldehyde <=> 2 H(+) + acetate + NADPH  (intracellular)
   Genes: BQ02840

6. Acetaldehyde:NAD+ oxidoreductase, EC 1.17.1.4, 1.2.1.18, 1.2.1.19, 1.2.1.21, 1.2.1.22, 1.2.1.24, 1.2.1.28, 1.2.1.3, 1.2.1.31, 1.2.1.32, 1.2.1.36, 1.2.1.39, 1.2.1.41, 1.2.1.46, 1.2.1.47, 1.2.1.48, 1.2.1.5, 1.2.1.69, 1.2.1.8, 1.5.1.12
   H2O + acetaldehyde + NAD(+) <=> 2 H(+) + NADH(2-) + acetate  (intracellular)
   Genes: BQ02840

7. Acetate:CoA ligase (AMP-forming), EC 6.2.1.1
   diphosphate(3-) + AMP + acetyl-CoA(4-) <=> CoA + acetate + ATP  (intracellular)
   Genes: BQ12330

8. Acetate:CoA ligase (ADP-forming), EC 6.2.1.13
   CoA + acetate + ATP <=> acetyl-CoA(4-) + ADP + phosphate  (intracellular)
   Genes: BQ12330

9. acetyl-CoA:enzyme N6-(dihydrolipoyl)lysine S-acetyltransferase, EC 2.3.1.12
   dihydrolipoylprotein + acetyl-CoA(4-) <=> CoA + [Dihydrolipoyllysine-residue acetyltransferase] S-acetyldihydrolipoyllysine  (intracellular)
   Genes: BQ04930 or BQ04910 or BQ04920 or BQ04940 or BQ13400

10. R03270, EC 1.2.4.1
   H(+) + [Dihydrolipoyllysine-residue acetyltransferase] S-acetyldihydrolipoyllysine + Thiamine diphosphate <=> 2-Hydroxyethyl-ThPP + Enzyme N6-(lipoyl)lysine  (intracellular)
   Genes: BQ04910 or BQ04920 or BQ04930 or BQ04940 or BQ13400

11. pyruvate:thiamin diphosphate acetaldehydetransferase (decarboxylating), EC 1.2.4.1, 2.2.1.6, 4.1.1.1
   H(+) + H(+) + pyruvate + Thiamine diphosphate <=> CO(2) + 2-Hydroxyethyl-ThPP  (intracellular)
   Genes: BQ04910 or BQ04920 or BQ04930 or BQ04940 or BQ13400

12. pyruvate:ferredoxin 2-oxidoreductase (CoA-acetylating), EC 1.2.7.-, 1.2.7.1
   H(+) + CO(2) + reduced ferredoxin + acetyl-CoA(4-) <=> CoA + oxidized ferredoxin + pyruvate  (intracellular)
   Genes: BQ04910 or BQ04920 or BQ04930 or BQ04940 or BQ13400

13. ATP:pyruvate 2-O-phosphotransferase, EC 2.7.1.40
   pyruvate + ATP <=> H(+) + ADP + phosphoenolpyruvate  (intracellular)
   Genes: BQ04690

14. 2-phospho-D-glycerate hydro-lyase (phosphoenolpyruvate-forming), EC 4.2.1.11
   H2O + phosphoenolpyruvate <=> 2-phospho-D-glycerate  (intracellular)
   Genes: BQ04880

15. 2-Phospho-D-glycerate 2,3-phosphomutase, EC 5.4.2.1, 5.4.2.4
   3-phospho-D-glycerate <=> 2-phospho-D-glycerate  (intracellular)
   Genes: BQ09820

16. (S)-Lactate:NAD+ oxidoreductase, EC 1.1.1.27
   H(+) + NADH(2-) + pyruvate <=> (S)-lactate + NAD(+)  (intracellular)
   Genes: BQ02590

17. ethanol:NAD+ oxidoreductase, EC 1.1.1.1, 1.1.1.6, 1.1.1.71, 1.1.1.78
   H(+) + NADH(2-) + acetaldehyde <=> ethanol + NAD(+)  (intracellular)
   Genes: BQ05280

18. Ethanol:NADP+ oxidoreductase, EC 1.1.1.1, 1.1.1.184, 1.1.1.191, 1.1.1.2, 1.1.1.21, 1.1.1.215, 1.1.1.263, 1.1.1.265, 1.1.1.283, 1.1.1.71, 1.1.1.72, 1.1.1.79, 1.1.1.91
   H(+) + NADPH + acetaldehyde <=> ethanol + NADP(+)  (intracellular)
   Genes: BQ05280

19. ethanol:cytochrome c oxidoreductase, EC 1.1.2.8
   2 H(+) + 2 ferrocytochrome c + acetaldehyde <=> 2 ferricytochrome c + ethanol  (intracellular)
   Genes: BQ05280

20. ethanol:cytochrome c oxidoreductase, EC 1.1.2.7
   2 H(+) + 2 a reduced cytochrome cL + acetaldehyde <=> ethanol + 2 Cytochrome cL  (intracellular)
   Genes: BQ05280

21. enzyme N6-(dihydrolipoyl)lysine:NAD+ oxidoreductase, EC 1.8.1.4
   H(+) + NADH(2-) + Enzyme N6-(lipoyl)lysine <=> dihydrolipoylprotein + NAD(+)  (intracellular)
   Genes: BQ04940 or BQ13400 or BQ13410 or BQ13420 or BQ04910 or BQ04920 or BQ04930

22. D-Fructose-1,6-bisphosphate 1-phosphohydrolase, EC 3.1.3.11
   H2O + D-fructofuranose 1,6-bisphosphate(4-) <=> beta-D-fructofuranose 6-phosphate(2-) + phosphate  (intracellular)
   Genes: BQ07740

23. alpha-D-Glucose 6-phosphate ketol-isomerase, EC 5.3.1.9
   beta-D-fructofuranose 6-phosphate(2-) <=> alpha-D-glucose 6-phosphate(2-)  (intracellular)
   Genes: BQ01300

24. alpha-D-Glucose 1-phosphate 1,6-phosphomutase, EC 5.4.2.10, 5.4.2.2, 5.4.2.5, 5.4.2.6, 5.4.2.8
   alpha-D-glucose 6-phosphate(2-) <=> alpha-D-glucose 1-phosphate(2-)  (intracellular)
   Genes: BQ10790

25. alpha-D-Glucose 6-phosphate ketol-isomerase, EC 5.1.3.15, 5.3.1.9
   alpha-D-glucose 6-phosphate(2-) <=> beta-D-glucose 6-phosphate(2-)  (intracellular)
   Genes: BQ01300

26. D-glucose-6-phosphate aldose-ketose-isomerase, EC 5.3.1.9
   beta-D-fructofuranose 6-phosphate(2-) <=> beta-D-glucose 6-phosphate(2-)  (intracellular)
   Genes: BQ01300

27. ATP:D-fructose-6-phosphate 1-phosphotransferase, EC 2.7.1.11
   H(+) + D-fructofuranose 1,6-bisphosphate(4-) + ADP <=> ATP + beta-D-fructofuranose 6-phosphate(2-)  (intracellular)
   Genes: BQ07740

28. ADP:D-fructose-6-phosphate 1-phosphotransferase, EC 2.7.1.146
   H(+) + AMP + D-fructofuranose 1,6-bisphosphate(4-) <=> ADP + beta-D-fructofuranose 6-phosphate(2-)  (intracellular)
   Genes: BQ07740

29. ATP:3-phospho-D-glycerate 1-phosphotransferase, EC 2.7.2.3
   3-phosphonato-D-glyceroyl phosphate(4-) + ADP <=> 3-phospho-D-glycerate + ATP  (intracellular)
   Genes: BQ11990

Genes: BQ11980, BQ02840, BQ05280, BQ04910, BQ04920, BQ04930, BQ04940, BQ13400, BQ04880, BQ09820, BQ12000, BQ04840, BQ07740, BQ01300, BQ10790, BQ13410, BQ13420, BQ11990, BQ12330, BQ04690, BQ02590